One subsystem of iJN746 (SBRG/bigg_models), a genome-scale metabolic model of Pseudomonas putida KT2440: 6 reactions and 5 genes.

- Propionate (n-C3:0) + CoA + ATP → Propanoyl-CoA + AMP + Diphosphate in the cytosol. Acetyl-CoA synthase (propionate) (EC 6.2.1.17), encoded by PP_2351.
- Propanoyl-CoA + Oxaloacetate + H2O → CoA + H+ + 2-Methylcitrate in the cytosol. 2-methylcitrate synthase (EC 2.3.3.5), encoded by PP_2335.
- 2-Methylcitrate → H2O + cis-2-Methylaconitate in the cytosol. 2-methylcitrate dehydratase (EC 4.2.1.79), encoded by PP_2338.
- H2O + cis-2-Methylaconitate ⇌ methylisocitrate in the cytosol. 2-methylisocitrate dehydratase (EC 4.2.1.99), encoded by PP_2336.
- methylisocitrate ⇌ Succinate + Pyruvate in the cytosol. Methylisocitrate lyase (EC 4.1.3.30), encoded by PP_2334.
- 2-Oxobutanoate + CoA + NAD+ → Propanoyl-CoA + CO2 + NADH in the cytosol. 2-Oxobutanoate dehydrogenase, cytosolic, no gene assigned.

Subsystem: Propanoate Metabolism